# Chloroalkane and chloroalkene degradation - Lysinibacillus sp. PLM2
KEGG pathway lyp00625
Organism: Lysinibacillus sp. PLM2 (Prokaryotes > Bacteria > Bacilli > Lysinibacillus)
Projected from a reference pathway through KEGG orthologs, so not all of it need apply to this organism.
Class: Metabolism > Xenobiotics biodegradation and metabolism

Reactions
- Chloroacetaldehyde => Chloroacetic acid. Chloroacetaldehyde + NAD+ + H2O <=> Chloroacetic acid + NADH + H+ (R05286, EC 1.2.1.3). Catalysed by aldehyde dehydrogenase (NAD+): MTP04_08020.
- Chloroacetic acid => Glycolate. Chloroacetic acid + H2O <=> Glycolate + Hydrochloric acid (R05287, EC 3.8.1.2). Catalysed by 2-haloacid dehalogenase: yfnB (MTP04_28980).
- trans-3-Chloro-2-propene-1-ol => trans-3-Chloroallyl aldehyde. trans-3-Chloro-2-propene-1-ol + NAD+ <=> trans-3-Chloroallyl aldehyde + NADH + H+ (R05233, EC 1.1.1.1). Catalysed by alcohol dehydrogenase: MTP04_08010, MTP04_26440; S-(hydroxymethyl)glutathione dehydrogenase / alcohol dehydrogenase: adhB (MTP04_19350).
- trans-3-Chloroallyl aldehyde => trans-3-Chloroacrylic acid. trans-3-Chloroallyl aldehyde + H2O <=> trans-3-Chloroacrylic acid + 2 H+ (R05237, EC 1.2.1.3). Catalysed by aldehyde dehydrogenase (NAD+): MTP04_08020.
- cis-3-Chloro-2-propene-1-ol => cis-3-Chloroallyl aldehyde. cis-3-Chloro-2-propene-1-ol + NAD+ <=> cis-3-Chloroallyl aldehyde + NADH + H+ (R05234, EC 1.1.1.1). Catalysed by alcohol dehydrogenase: MTP04_08010, MTP04_26440; S-(hydroxymethyl)glutathione dehydrogenase / alcohol dehydrogenase: adhB.
- cis-3-Chloroallyl aldehyde => cis-3-Chloroacrylic acid. cis-3-Chloroallyl aldehyde + H2O <=> cis-3-Chloroacrylic acid + 2 H+ (R05238, EC 1.2.1.3). Catalysed by aldehyde dehydrogenase (NAD+): MTP04_08020.
